One subsystem of Citrobacter_portucalensis_Metacyc (JunGeng/Microbiota-D3), a genome-scale metabolic model of Citrobacter portucalensis: 4 reactions and 7 genes.

1. glucokinase;alpha-D-glucopyranose 6-kinase;ATP:D-glucose 6-phosphotransferase;hexokinase, EC 2.7.1.1, 2.7.1.2
   ATP + D-Glucose -> ADP + D-glucose-6-phosphate + H+  (system)
   Genes: glk or WP_003832888.1 or WP_079934610.1

2. phosphoglucomutase;alpha-phosphoglucomutase, EC 5.4.2.2
   alpha-D-glucopyranose 1-phosphate <-> D-glucose-6-phosphate  (system)
   Genes: WP_008784117.1

3. phosphohexose isomerase;phosphoglucose isomerase;glucose-6-phosphate isomerase;Glucose-6-phosphate isomerase;glucose 6-phosphate isomerase, EC 5.3.1.9
   D-glucose-6-phosphate <-> beta-D-fructofuranose 6-phosphate  (system)
   Genes: pgi

4. UTP-glucose-1-phosphate uridylyltransferase;UTP--glucose-1-phosphate uridylyltransferase;UDP-glucose pyrophosphorylase;UTPmdashglucose-1-phosphate uridylyltransferase;UTP:glucose-1-phosphate uridylyltransferase;UDP-galactose/glucose pyrophosphorylase;UDP-D-glucose pyrophosphorylase, EC 2.7.7.64, 2.7.7.9
   alpha-D-glucopyranose 1-phosphate + H+ + UTP <-> UDP-alpha-D-glucose + diphosphate  (system)
   Genes: WP_079934502.1 or WP_079935303.1
   Evidence: PMID 16829585

Subsystem: sucrose biosynthesis II